# Cardiolipin Biosynthesis CL(i-15:0/i-18:0/20:0/24:0) (PW551568)

Organism: Mus musculus
Category: Metabolic
Propagated by homology from PW484372

## Summary
Cardiolipin (CL) is an important component of the inner mitochondrial membrane where it constitutes about 20% of the total lipid composition. It is essential for the optimal function of numerous enzymes that are involved in mitochondrial energy metabolism (Wikipedia). Cardiolipin biosynthesis occurs mainly in the mitochondria, but there also exists an alternative synthesis route for CDP-diacylglycerol that takes place in the endoplasmic reticulum. This second route may supplement this pathway. All membrane-localized enzymes are coloured dark green in the image. First, dihydroxyacetone phosphate (or glycerone phosphate) from glycolysis is used by the cytosolic enzyme glycerol-3-phosphate dehydrogenase [NAD(+)] to synthesize sn-glycerol 3-phosphate. Second, the mitochondrial outer membrane enzyme glycerol-3-phosphate acyltransferase esterifies an acyl-group to the sn-1 position of sn-glycerol 3-phosphate to form 1-acyl-sn-glycerol 3-phosphate (lysophosphatidic acid or LPA). Third, the enzyme 1-acyl-sn-glycerol-3-phosphate acyltransferase converts LPA into phosphatidic acid (PA or 1,2-diacyl-sn-glycerol 3-phosphate) by esterifying an acyl-group to the sn-2 position of the glycerol backbone. PA is then transferred to the inner mitochondrial membrane to continue cardiolipin synthesis. Fourth, magnesium-dependent phosphatidate cytidylyltransferase catalyzes the conversion of PA into CDP-diacylglycerol. Fifth, CDP-diacylglycerol--glycerol-3-phosphate 3-phosphatidyltransferase synthesizes phosphatidylglycerophosphate (PGP). Sixth, phosphatidylglycerophosphatase and protein-tyrosine phosphatase dephosphorylates PGP to form phosphatidylglycerol (PG). Last, cardiolipin synthase catalyzes the synthesis of cardiolipin by transferring a phosphatidyl group from a second CDP-diacylglycerol to PG. It requires a divalent metal cation cofactor.

## Proteins
Glycerol-3-phosphate dehydrogenase [NAD(+)], cytoplasmic (Gpd1, P13707); Glycerol-3-phosphate dehydrogenase [NAD(+)], cytoplasmic (Gpd1, Q5DTS5); 1-Acyl-sn-glycerol-3-phosphate acyltransferase epsilon (Agpat5, Q9D1E8); 1-acyl-sn-glycerol-3-phosphate acyltransferase epsilon (Agpat5, Q8CGN6); Phosphatidate cytidylyltransferase 2 (Cds2, Q99L43); Phosphatidate cytidylyltransferase 2 (Cds2, Q6NSU1); CDP-diacylglycerol--glycerol-3-phosphate 3-phosphatidyltransferase, mitochondrial (Pgs1, Q8BHF7); CDP-diacylglycerol--glycerol-3-phosphate 3-phosphatidyltransferase, mitochondrial (Pgs1, Q8R4R7); Phosphatidylglycerophosphatase and protein-tyrosine phosphatase 1 (Ptpmt1, Q66GT5); Phosphatidylglycerophosphatase and protein-tyrosine phosphatase 1 (Ptpmt1, Q9D622); Glycerol-3-phosphate acyltransferase; Cardiolipin synthase

## Genes in the diagram
Gpam, Crls1

## Metabolites
CDP-DG(20:0/24:0); CDP-DG(i-15:0/i-18:0); Coenzyme A; Cytidine monophosphate; Cytidine triphosphate; Dihydroxyacetone phosphate; Glycerol 3-phosphate; Hydrogen Ion; Isooctadecanoyl-CoA; Isopentadecanoyl-CoA; LysoPA(i-15:0/0:0); NAD; NADH; PG(16:0/16:0); Phosphate; Pyrophosphate; Water

## Reactions among these elements
1. Dihydroxyacetone phosphate + NADH => Glycerol 3-phosphate + NAD; catalysed by Glycerol-3-phosphate dehydrogenase [NAD(+)], cytoplasmic (Gpd1)
2. Isopentadecanoyl-CoA + Glycerol 3-phosphate => Coenzyme A + LysoPA(i-15:0/0:0); catalysed by Glycerol-3-phosphate acyltransferase